Anaplerotic Reactions in an organism or community that the file does not name
Subsystem of P1_H7 (Mvgnu/glyclact), a genome-scale metabolic model of an organism or community that the file does not name. It holds 8 reactions and 9 genes.
The model file names no subsystems; reactions are grouped by the subsystem or pathway that their identifiers have in BiGG, VMH, KEGG or MetaCyc, so a group may be only a fragment of its pathway.

1. Isocitrate lyase (ICL), EC 4.1.3.1
   Isocitrate → Glyoxylate + Succinate  (cytosol)
   Genes: HAJMIJPP_04168

2. Malate synthase (MALS), EC 2.3.3.9
   Acetyl-CoA + Glyoxylate + H2O → CoA + H+ + L-Malate  (cytosol)
   Genes: HAJMIJPP_04167

3. Malic enzyme (NAD) (ME1), EC 1.1.1.38, 1.1.1.39
   L-Malate + NAD+ → CO2 + NADH + Pyruvate  (cytosol)
   Genes: HAJMIJPP_01592

4. Malic enzyme (NADP) (ME2), EC 1.1.1.40
   L-Malate + NADP+ → CO2 + NADPH + Pyruvate  (cytosol)
   Genes: HAJMIJPP_03792

5. Inorganic diphosphatase (PPA), EC 3.6.1.1
   H2O + Diphosphate → H+ + 2 Phosphate  (cytosol)
   Genes: HAJMIJPP_03109 or HAJMIJPP_03758 or HAJMIJPP_04328

6. Inorganic triphosphatase (PPA2), EC 3.6.1.25
   H2O + Inorganic triphosphate → H+ + Phosphate + Diphosphate  (cytosol)
   Genes: HAJMIJPP_03758 or HAJMIJPP_04328

7. Phosphoenolpyruvate carboxylase (PPC), EC 4.1.1.31
   CO2 + H2O + Phosphoenolpyruvate → H+ + Oxaloacetate + Phosphate  (cytosol)
   Genes: HAJMIJPP_04467

8. Phosphoenolpyruvate carboxykinase (PPCK), EC 4.1.1.49
   ATP + Oxaloacetate → ADP + CO2 + Phosphoenolpyruvate  (cytosol)
   Genes: HAJMIJPP_03401